Mergem of  translated to metanetx (mergem v1.1.0) (natJimenez/eukaryo_methods): sucrose degradation V (sucrose alpha-glucosidase)
Organism: an organism or community that the file does not name
5 reactions and 13 genes.

1. sucrose α-glucosidase (MNXR146419)
   sucrose + H2O → β-D-fructofuranose + D-glucopyranose  (cytosol)
   Genes: gp_EGW__ZERO____EIGHT____NINE____EIGHT____TWO______FOUR____SIX______ONE__ or gp_EGW__ZERO____THREE____FOUR____SIX____FIVE______FOUR____SIX______ONE__

2. ketohexokinase (MNXR100936)
   β-D-fructofuranose + ATP → H+ + β-D-fructofuranose 1-phosphate + ADP  (cytosol)
   Genes: gp_EGV__NINE____FIVE____EIGHT____SIX____TWO______FOUR____SIX______ONE__

3. fructose-bisphosphate aldolase (MNXR99460)
   β-D-fructofuranose 1-phosphate → glycerone phosphate + D-glyceraldehyde  (cytosol)
   Genes: gp_EGW__ONE____FIVE____TWO____THREE____ZERO______FOUR____SIX______ONE__ or gp_EGV__NINE____NINE____FOUR____TWO____EIGHT______FOUR____SIX______ONE__ or gp_EGW__ZERO____NINE____EIGHT____SIX____SEVEN______FOUR____SIX______ONE__ or gp_EGW__ZERO____ONE____FIVE____NINE____SEVEN______FOUR____SIX______ONE__ or gp_EGW__ONE____ONE____SEVEN____TWO____FIVE______FOUR____SIX______ONE__

4. glyceraldehyde kinase (MNXR104940)
   D-glyceraldehyde + ATP → H+ + D-glyceraldehyde 3-phosphate + ADP  (cytosol)
   Genes: gp_EGW__ONE____FOUR____FOUR____FOUR____FIVE______FOUR____SIX______ONE__

5. triose-phosphate isomerase (MNXR146573)
   D-glyceraldehyde 3-phosphate ⇌ glycerone phosphate  (cytosol)
   Genes: gp_EGV__NINE____NINE____ZERO____ZERO____FOUR______FOUR____SIX______ONE__ or gp_EGW__ZERO____ZERO____ZERO____SIX____EIGHT______FOUR____SIX______ONE__ or gp_EGW__ZERO____FOUR____THREE____FIVE____FOUR______FOUR____SIX______ONE__ or gp_EGW__ZERO____FIVE____FIVE____SEVEN____FIVE______FOUR____SIX______ONE__

Genes: gp_EGW__ZERO____EIGHT____NINE____EIGHT____TWO______FOUR____SIX______ONE__, gp_EGW__ZERO____THREE____FOUR____SIX____FIVE______FOUR____SIX______ONE__, gp_EGV__NINE____FIVE____EIGHT____SIX____TWO______FOUR____SIX______ONE__, gp_EGW__ONE____FIVE____TWO____THREE____ZERO______FOUR____SIX______ONE__, gp_EGV__NINE____NINE____FOUR____TWO____EIGHT______FOUR____SIX______ONE__, gp_EGW__ZERO____NINE____EIGHT____SIX____SEVEN______FOUR____SIX______ONE__, gp_EGW__ZERO____ONE____FIVE____NINE____SEVEN______FOUR____SIX______ONE__, gp_EGW__ONE____ONE____SEVEN____TWO____FIVE______FOUR____SIX______ONE__, gp_EGW__ONE____FOUR____FOUR____FOUR____FIVE______FOUR____SIX______ONE__, gp_EGV__NINE____NINE____ZERO____ZERO____FOUR______FOUR____SIX______ONE__, gp_EGW__ZERO____ZERO____ZERO____SIX____EIGHT______FOUR____SIX______ONE__, gp_EGW__ZERO____FOUR____THREE____FIVE____FOUR______FOUR____SIX______ONE__, gp_EGW__ZERO____FIVE____FIVE____SEVEN____FIVE______FOUR____SIX______ONE__